AGORA2 Helicobacter pylori HUP B14: Reactions with no subsystem
Organism: Helicobacter pylori HUP B14
1 reaction.

- 0.0030965 10-Formyltetrahydrofolate + 0.0030965 2-Demethylmenaquinone 8 + 0.0030965 5-Methyltetrahydrofolate + 0.0030965 acyl carrier protein + 0.025011 Peptidoglycan polymer (n subunits) + 0.0030965 Adenosylcobalamin + 0.42793 L-alanine + 0.0030965 S-Adenosyl-L-methionine + 0.2467 L-arginine + 0.20083 L-asparagine + 0.20083 L-aspartate + 40.1102 ATP + 0.0030965 calcium(2+) + 0.0030965 Chloride + 0.010648 cardiolipin (tetraoctadecanoyl, n-C18:0) + 0.010648 cardiolipin (14-methyl-hexadecanoyl, anteiso-C17) + 0.010648 cardiolipin (15-methyl-hexadecanoyl, iso-C17) + 0.0030965 CoA + 0.0030965 Co2+ + 0.025011 core oligosaccharide lipid A + 0.084104 CTP + 0.0030965 Cu2+ + 0.076147 L-cysteine + 0.019547 dATP + 0.012497 dCTP + 0.012497 dGTP + DNA replication + 0.02504 dTDP-L-rhamnose + 0.019547 dTTP + 0.0030965 FAD + 0.0030965 Fe2+ + 0.0030965 Fe3+ + 0.21909 L-glutamine + 0.21909 L-glutamate + 0.50987 Glycine + 0.0030965 Reduced glutathione + 0.13541 GTP + 35.5403 H2O + 0.079264 L-histidine + 0.2418 L-isoleucine + 0.0030965 potassium + 0.02504 KDO(2)-lipid IV(A) with laurate + 0.37539 L-leucine + 0.28544 L-lysine + 0.1278 L-methionine + 0.0030965 magnesium + 0.0030965 Mn2+ + 0.0030965 Menaquinone 8 + 0.0030965 NAD+ + 0.0030965 NADP+ + 0.010648 phosphatidylethanolamine (dioctadecanoyl, n-C18:0) + 0.010648 Phosphatidylethanolamine (14-methyl-hexadecanoyl, anteiso-C17) + 0.010648 Phosphatidylethanolamine (15-methyl-hexadecanoyl, iso-C17) + 0.010648 Phosphatidylglycerol (dioctadecanoyl, n-C18:0) + 0.010648 Phosphatidylglycerol (14-methyl-hexadecanoyl, anteiso-C17) + 0.010648 Phosphatidylglycerol (15-methyl-hexadecanoyl, iso-C17) + 0.15452 L-phenylalanine + 0.0030965 Protoheme + 0.18435 L-proline + Protein biosynthesis + 0.0030965 Putrescine + 0.0030965 Pyridoxal 5-phosphate + 0.0030965 Ubiquinone-8 + 0.0030965 Riboflavin + RNA transcription + 0.17946 L-serine + 0.0030965 Siroheme + 0.0030965 sulfate + 0.0030965 Spermidine + 0.0030965 5,6,7,8-Tetrahydrofolate + 0.0030965 Thiamine diphosphate + 0.21107 L-threonine + 0.047202 L-tryptophan + 0.12068 L-tyrosine + 0.025011 Undecaprenyl diphosphate + 0.090832 UTP + 0.35223 L-valine + 0.0030965 Zinc → 0.025011 Peptidoglycan polymer (n-1 subunits) + 40 ADP + 0.0030965 apoprotein + Produced biomass + 0.0030965 Cobinamide + 0.0030965 5,6-Dimethylbenzimidazole + 40 H+ + 39.9969 phosphate + 0.48461 Diphosphate in the cytoplasm. bio1, no gene assigned.